Lactobacillus crispatus JV-V01 (Tjmoutinho/Lactobacillus): Pyrimidine metabolism
Organism: Lactobacillus crispatus
36 reactions and 36 genes.
The model file names no subsystems; reactions are grouped by the subsystem or pathway that their identifiers have in BiGG, VMH, KEGG or MetaCyc, so a group may be only a fragment of its pathway.

1. ATP:CMP phosphotransferase, EC 2.7.4.14, 2.7.4.25
   ATP + CMP + H+ <=> ADP + CDP  (cytosol)
   Genes: 491076_._4_._peg_._1356

2. 2'-Deoxycytidine diphosphate:oxidized-thioredoxin 2'-oxidoreductase, EC 1.17.4.1
   CDP + trdrd => H2O + dCDP + trdox  (cytosol)
   Genes: (491076_._4_._peg_._1301 or 491076_._4_._peg_._32) and (491076_._4_._peg_._1302 or 491076_._4_._peg_._33) and 491076_._4_._peg_._1303

3. ATP:dCMP phosphotransferase, EC 2.7.4.14, 2.7.4.25
   ATP + H+ + dCMP <=> ADP + dCDP  (cytosol)
   Genes: 491076_._4_._peg_._1356

4. NADPH:oxidized-thioredoxin oxidoreductase, EC 1.6.4.5, 1.8.1.9
   NADPH + H+ + trdox <=> NADP + trdrd  (cytosol)
   Genes: 491076_._4_._peg_._1586 or 491076_._4_._peg_._497

5. 2'-Deoxyuridine 5'-triphosphate:oxydized-thioredoxin 2'-oxidoreductase, EC 1.17.4.2
   CTP + trdrd => H2O + dCTP + trdox  (cytosol)
   Genes: 491076_._4_._peg_._277

6. 2'-Deoxyuridine 5'-triphosphate:oxydized-thioredoxin 2'-oxidoreductase, EC 1.17.4.2
   UTP + trdrd => H2O + dUTP + trdox  (cytosol)
   Genes: 491076_._4_._peg_._277

7. dUTP nucleotidohydrolase, EC 3.6.1.19, 3.6.1.23
   H2O + dUTP => PPi + 2 H+ + dUMP  (cytosol)
   Genes: 491076_._4_._peg_._1516

8. ATP:deoxyuridine 5'-phosphotransferase, EC 2.7.1.21
   ATP + Deoxyuridine <=> ADP + H+ + dUMP  (cytosol)
   Genes: 491076_._4_._peg_._569

9. ATP:dUMP phosphotransferase, EC 2.7.4.4, 2.7.4.9
   ATP + H+ + dUMP <=> ADP + dUDP  (cytosol)
   Genes: 491076_._4_._peg_._922

10. 5,10-Methylenetetrahydrofolate:dUMP C-methyltransferase, EC 2.1.1.45
   5-10-Methylenetetrahydrofolate + dUMP => dTMP + Dihydrofolate  (cytosol)
   Genes: 491076_._4_._peg_._1420

11. ATP:thymidine 5'-phosphotransferase, EC 2.7.1.21
   ATP + Thymidine <=> ADP + H+ + dTMP  (cytosol)
   Genes: 491076_._4_._peg_._569

12. ATP:dTMP phosphotransferase, EC 2.7.4.12, 2.7.4.13, 2.7.4.9
   ATP + H+ + dTMP <=> ADP + dTDP  (cytosol)
   Genes: 491076_._4_._peg_._1646

13. 2'-Deoxyuridine 5'-diphosphate:oxidized-thioredoxin 2'-oxidoreductase, EC 1.17.4.1
   UDP + trdrd => H2O + dUDP + trdox  (cytosol)
   Genes: (491076_._4_._peg_._1301 or 491076_._4_._peg_._32) and (491076_._4_._peg_._1302 or 491076_._4_._peg_._33) and 491076_._4_._peg_._1303

14. dCMP aminohydrolase, EC 3.5.4.12
   H2O + H+ + dCMP => NH3 + dUMP  (cytosol)
   Genes: 491076_._4_._peg_._211

15. Orotidine-5'-phosphate:diphosphate phospho-alpha-D-ribosyl-transferase, EC 2.4.2.10
   PRPP + Orotate => PPi + H+ + Orotidylic acid  (cytosol)
   Genes: 491076_._4_._peg_._722

16. orotidine-5'-phosphate carboxy-lyase (UMP-forming), EC 4.1.1.23
   H+ + Orotidylic acid => CO2 + UMP  (cytosol)
   Genes: 491076_._4_._peg_._721

17. GTP:uridine 5'-phosphotransferase, EC 2.7.1.48
   GTP + Uridine <=> GDP + H+ + UMP  (cytosol)
   Genes: 491076_._4_._peg_._1806

18. ATP:UMP phosphotransferase, EC 2.7.4.14, 2.7.4.22, 2.7.4.4
   ATP + H+ + UMP <=> ADP + UDP  (cytosol)
   Genes: 491076_._4_._peg_._1473 or 491076_._4_._peg_._922

19. ATP:uridine 5'-phosphotransferase, EC 2.7.1.48
   ATP + Uridine <=> ADP + H+ + UMP  (cytosol)
   Genes: 491076_._4_._peg_._1806

20. ITP:uridine 5'-phosphotransferase, EC 2.7.1.48
   ITP + Uridine <=> H+ + IDP + UMP  (cytosol)
   Genes: 491076_._4_._peg_._1806

21. ITP:cytidine 5'-phosphotransferase, EC 2.7.1.48
   ITP + Cytidine <=> CMP + H+ + IDP  (cytosol)
   Genes: 491076_._4_._peg_._1356

22. (S)-Dihydroorotate amidohydrolase, EC 3.5.2.3
   H2O + S-Dihydroorotate <=> H+ + N-Carbamoyl-L-aspartate  (cytosol)
   Genes: 491076_._4_._peg_._717

23. GTP:cytidine 5'-phosphotransferase, EC 2.7.1.-, 2.7.1.48
   GTP + Cytidine <=> GDP + CMP + H+  (cytosol)
   Genes: 491076_._4_._peg_._1806

24. 2',3'-Cyclic CMP 3'-nucleotidohydrolase, EC 3.1.4.16
   H2O + 2',3'-Cyclic CMP => H+ + 3'-CMP  (cytosol)
   Genes: 491076_._4_._peg_._1343

25. 2',3'-Cyclic UMP 3'-nucleotidohydrolase, EC 3.1.4.16
   H2O + 2',3'-Cyclic UMP => H+ + 3'-UMP  (cytosol)
   Genes: 491076_._4_._peg_._1343

26. UTP:L-glutamine amido-ligase (ADP-forming), EC 6.3.4.2
   H2O + ATP + L-Glutamine + UTP => ADP + Phosphate + L-Glutamate + CTP + 2 H+  (cytosol)
   Genes: 491076_._4_._peg_._230

27. UTP:ammonia ligase(ADP-forming), EC 6.3.4.2
   ATP + NH3 + UTP <=> ADP + Phosphate + CTP + 2 H+  (cytosol)
   Genes: 491076_._4_._peg_._230

28. hydrogen-carbonate:L-glutamine amido-ligase (ADP-forming, carbamate-phosphorylating), EC 6.3.5.5
   H2O + 2 ATP + L-Glutamine + H2CO3 => 2 ADP + Phosphate + L-Glutamate + 2 H+ + Carbamoylphosphate  (cytosol)
   Genes: (491076_._4_._peg_._1043 or 491076_._4_._peg_._716) and (491076_._4_._peg_._1044 or 491076_._4_._peg_._715)

29. Carbamoyl-phosphate:L-aspartate carbamoyltransferase, EC 2.1.3.2
   L-Aspartate + Carbamoylphosphate => Phosphate + H+ + N-Carbamoyl-L-aspartate  (cytosol)
   Genes: 491076_._4_._peg_._718

30. ATP:cytidine 5'-phosphotransferase, EC 2.7.1.-, 2.7.1.213, 2.7.1.48
   ATP + Cytidine <=> ADP + CMP + H+  (cytosol)
   Genes: 491076_._4_._peg_._1806

31. UTP:cytidine 5'-phosphotransferase, EC 2.7.1.48
   UTP + Cytidine <=> UDP + CMP + H+  (cytosol)
   Genes: 491076_._4_._peg_._1806

32. Deoxycytidine aminohydrolase, EC 3.5.4.14, 3.5.4.5
   H2O + H+ + Deoxycytidine => NH3 + Deoxyuridine  (cytosol)
   Genes: 491076_._4_._peg_._929

33. Cytidine aminohydrolase, EC 3.5.4.5
   H2O + H+ + Cytidine => NH3 + Uridine  (cytosol)
   Genes: 491076_._4_._peg_._929

34. Uridine:phosphate alpha-D-ribosyltransferase, EC 2.4.2.2, 2.4.2.3
   Phosphate + Uridine <=> Uracil + Ribose 1-phosphate  (cytosol)
   Genes: 491076_._4_._peg_._1367 or 491076_._4_._peg_._1368

35. uracil hydro-lyase (adding D-ribose 5-phosphate;pseudouridine-5'-phosphate-forming), EC 3.2.-.-, 4.2.1.70
   Uracil + ribose-5-phosphate => H2O + Pseudouridine 5'-phosphate  (cytosol)
   Genes: 491076_._4_._peg_._1042 and 491076_._4_._peg_._1353 and 491076_._4_._peg_._596

36. UMP:diphosphate phospho-alpha-D-ribosyltransferase, EC 2.4.2.9
   Uracil + PRPP => PPi + H+ + UMP  (cytosol)
   Genes: (491076_._4_._peg_._1826 or 491076_._4_._peg_._719) and 491076_._4_._peg_._573

Genes: 491076_._4_._peg_._1356, 491076_._4_._peg_._277, 491076_._4_._peg_._721, 491076_._4_._peg_._211, 491076_._4_._peg_._722, 491076_._4_._peg_._717, 491076_._4_._peg_._1806, 491076_._4_._peg_._1343, 491076_._4_._peg_._569, 491076_._4_._peg_._1042, 491076_._4_._peg_._1353, 491076_._4_._peg_._596, 491076_._4_._peg_._1826, 491076_._4_._peg_._719, 491076_._4_._peg_._573, 491076_._4_._peg_._230, 491076_._4_._peg_._718, 491076_._4_._peg_._1043, 491076_._4_._peg_._716, 491076_._4_._peg_._1044, 491076_._4_._peg_._715, 491076_._4_._peg_._1367, 491076_._4_._peg_._1368, 491076_._4_._peg_._922, 491076_._4_._peg_._929, 491076_._4_._peg_._1301, 491076_._4_._peg_._32, 491076_._4_._peg_._1302, 491076_._4_._peg_._33, 491076_._4_._peg_._1303, 491076_._4_._peg_._1473, 491076_._4_._peg_._1516, 491076_._4_._peg_._1646, 491076_._4_._peg_._1586, 491076_._4_._peg_._497, 491076_._4_._peg_._1420